One subsystem of AGORA2 Prevotella amnii DNF00058, a genome-scale metabolic model of Prevotella amnii DNF00058, version 2.01: 5 reactions and 5 genes.
Reactions are grouped by the subsystem they have in other AGORA2 strains.

1. acetate kinase, EC 2.7.2.1
   Acetate + ATP <-> Acetyl phosphate + ADP  (cytoplasm)
   Genes: HMPREF9302_RS06960

2. phosphotransacetylase, EC 2.3.1.8
   Acetyl-CoA + phosphate <-> Acetyl phosphate + CoA  (cytoplasm)
   Genes: HMPREF9302_RS06965

3. Hydroxyacylglutathione Hydrolase, EC 3.1.2.6
   H2O + (R)-S-lactoylglutathionate(1-) -> Reduced glutathione + H+ + D-lactate  (cytoplasm)
   Genes: HMPREF9302_RS02430

4. Malic Enzyme (NADP), EC 1.1.1.40
   L-malate + NADP+ -> CO2 + NADPH + Pyruvate  (cytoplasm)
   Genes: HMPREF9302_RS03280

5. Pyruvate-flavodoxin oxidoreductase (EC 1.2.7.-), EC 1.2.7.1
   Acetyl-CoA + CO2 + Reduced ferredoxin <-> CoA + Oxidized ferredoxin + H+ + Pyruvate  (cytoplasm)
   Genes: HMPREF9302_RS05605

Subsystem: Pyruvate metabolism